SRR9222348.asm1 (Gibbons-Lab/2021_microbiome_course_data): Lipid Metabolism
Organism: an organism or community that the file does not name
12 reactions and 7 genes.
The model file names no subsystems; reactions are grouped by the subsystem or pathway that their identifiers have in BiGG, VMH, KEGG or MetaCyc, so a group may be only a fragment of its pathway.

reaction | equation | compartment | EC | gene rule | PMID
3-Methyl-2-oxopentanoate:lipoamide oxidoreductase(decarboxylating and acceptor-2-methylpropanoylating) | (S)-3-Methyl-2-oxopentanoate + H+ + Lipoamide → S-(2-Methylbutanoyl)-dihydrolipoamide + CO2 | cytosol | 1.2.4.4 | k141_692_20 | -
S-2-methylbutanoyl-CoA enzyme N6-dihydrolipoyllysine | S-(2-Methylbutanoyl)-dihydrolipoamide + Coenzyme A ⇌ 2-Methylbutanoyl-CoA + Dihydrolipoamide | cytosol | - | k141_692_21 | -
2-methylpropanoyl-CoA enzyme N6-dihydrolipoyllysine | Dihydrolipoamide + Isobutyryl-CoA ⇌ S-(2-Methylpropanoyl)-dihydrolipoamide + Coenzyme A + H+ | cytosol | - | k141_692_21 | -
Alkaline phosphatase | Dihydroxyacetone phosphate + H2O → Dihydroxyacetone + Phosphate | cytosol | - | k141_333_246 | -
BKDA2 | 3-Methyl-2-oxobutanoate + Lipoamide → S-(2-Methylpropanoyl)-dihydrolipoamide + CO2 | cytosol | - | k141_692_20 | -
Glycerate kinase | ATP + (R)-Glycerate → 3-Phospho-D-glycerate + ADP + H+ | cytosol | - | k141_1068_44 | -
Glycerophosphodiester phosphodiesterase (Glycerophosphocholine) | Sn-Glycero-3-phosphocholine + H2O → Choline + Glycerol 3-phosphate + H+ | extracellular space | - | k141_236_41 | -
Glycerophosphodiester phosphodiesterase (Glycerophosphoethanolamine) | Glycerophosphoglycerol + H2O → Glycerol 3-phosphate + Glycerol + H+ | extracellular space | - | k141_236_41 | -
Glycerophosphodiester phosphodiesterase (Glycerophosphoserine) | Glycerophosphoserine + H2O → Glycerol 3-phosphate + H+ + L-Serine | extracellular space | - | k141_236_41 | -
Glycerophosphodiester phosphodiesterase (Glycerophosphoglycerol) | Glycerophosphoglycerol [extracellular space] + H2O [cytosol] → Glycerol 3-phosphate [cytosol] + Glycerol [cytosol] + H+ [cytosol] | several | - | k141_236_41 | -
Glycerol kinase (reversible) | ATP + Glycerol → ADP + Glycerol 3-phosphate + H+ | cytosol | - | k141_1069_124 | -
NAD diphosphatase, peroxisomal | H2O + Nicotinamide adenine dinucleotide ⇌ AMP + NMN + 2 H+ | cytosol | - | k141_333_170 | -

Genes: k141_692_20, k141_333_246, k141_692_21, k141_1068_44, k141_1069_124, k141_236_41, k141_333_170